One subsystem of filtered-Reactions.tbl (DriesClose/Validation-PaRMMoSaHN), a genome-scale metabolic model of an organism or community that the file does not name: 16 reactions and 4 genes.

1. acetyl-CoA:oxaloacetate C-acetyltransferase (thioester-hydrolysing), EC 2.3.3.3, 2.3.3.16, 2.3.3.1, 4.1.3.7
   H2O + Acetyl-CoA + Oxaloacetate → H+ + CoA + Citrate  (cytosol)
   Genes: BPNJPA_09110

2. citrate hydroxymutase, EC 4.2.1.3, 4.2.1.4
   Citrate ⇌ Isocitrate  (cytosol)
   Genes: BPNJPA_03405 or BPNJPA_05040

3. Isocitrate:NADP+ oxidoreductase (decarboxylating), EC 1.1.1.42
   NADP + Isocitrate → CO2 + 2-Oxoglutarate + NADPH  (cytosol)
   Genes: BPNJPA_09100

4. 2-oxoglutarate synthase, EC 1.2.7.3, 1.2.7.9
   CO2 + H+ + Succinyl-CoA + 2 Reducedferredoxin ⇌ 2-Oxoglutarate + CoA + 2 Oxidizedferredoxin  (cytosol)

5. Isocitrate:NADP+ oxidoreductase (decarboxylating), EC 1.1.1.42
   NADP + Isocitrate ⇌ H+ + NADPH + Oxalosuccinate  (cytosol)
   Genes: BPNJPA_09100

6. oxalosuccinate carboxy-lyase (2-oxoglutarate-forming), EC 1.1.1.42
   H+ + Oxalosuccinate → CO2 + 2-Oxoglutarate  (cytosol)
   Genes: BPNJPA_09100

7. Isocitrate:NADP+ oxidoreductase, EC 1.1.1.42
   NADP + D-threo-Isocitric acid ⇌ H+ + NADPH + Oxalosuccinate  (cytosol)
   Genes: BPNJPA_09100

8. Isocitrate:NADP+ oxidoreductase, EC 1.1.1.42
   NADP + D-erythro-Isocitric acid ⇌ H+ + NADPH + Oxalosuccinate  (cytosol)
   Genes: BPNJPA_09100

9. isocitrate hydro-lyase (cis-aconitate-forming), EC 4.2.1.3, 4.2.1.4
   Isocitrate ⇌ H2O + cis-Aconitate  (cytosol)
   Genes: BPNJPA_03405 or BPNJPA_05040

10. citrate hydro-lyase (cis-aconitate-forming), EC 4.2.1.3, 4.2.1.4
   Citrate ⇌ H2O + cis-Aconitate  (cytosol)
   Genes: BPNJPA_03405 or BPNJPA_05040

11. isocitrate hydro-lyase (cis-aconitate-forming), EC 4.2.1.3, 4.2.1.4
   D-threo-Isocitric acid ⇌ H2O + cis-Aconitate  (cytosol)
   Genes: BPNJPA_03405 or BPNJPA_05040

12. isocitrate hydro-lyase (cis-aconitate-forming), EC 4.2.1.3, 4.2.1.4
   D-erythro-Isocitric acid ⇌ H2O + cis-Aconitate  (cytosol)
   Genes: BPNJPA_03405 or BPNJPA_05040

13. citrate hydroxymutase, EC 4.2.1.3, 4.2.1.4
   Citrate ⇌ D-threo-Isocitric acid  (cytosol)
   Genes: BPNJPA_03405 or BPNJPA_05040

14. Isocitrate:NADP+ oxidoreductase (decarboxylating), EC 1.1.1.42
   NADP + D-threo-Isocitric acid → CO2 + 2-Oxoglutarate + NADPH  (cytosol)
   Genes: BPNJPA_09100

15. citrate hydroxymutase, EC 4.2.1.3, 4.2.1.4
   Citrate ⇌ D-erythro-Isocitric acid  (cytosol)
   Genes: BPNJPA_03405 or BPNJPA_05040

16. Isocitrate:NADP+ oxidoreductase (decarboxylating), EC 1.1.1.42
   NADP + D-erythro-Isocitric acid → CO2 + 2-Oxoglutarate + NADPH  (cytosol)
   Genes: BPNJPA_09100

Genes: BPNJPA_09100, BPNJPA_09110, BPNJPA_03405, BPNJPA_05040

Subsystem: TCA cycle VI (Helicobacter)